1252_or_mb1_mdr_rdr_dp_mb2_lib_bz_fix (JorgeAEP/JorgeEspejel_MasterThesis): Glycine, serine and threonine metabolism
Organism: an organism or community that the file does not name
3 reactions and 3 genes.
The model file names no subsystems; reactions are grouped by the subsystem or pathway that their identifiers have in BiGG, VMH, KEGG or MetaCyc, so a group may be only a fragment of its pathway.

reaction | equation | compartment | EC | gene rule | PMID
ALAS | Glycine + H+ + Succinyl-CoA ⇌ 5-Amino-4-oxopentanoate + CO2 + CoA | cytosol | - | - | -
BEF | Betaine aldehyde + FAD + H2O → FADH2 + Glycine betaine + H+ | cytosol | - | JKJOLH_01837 | -
Glycine-cleavage complex | Glycine + H+ + Lipoylprotein → S Aminomethyldihydrolipoylprotein + CO2 | cytosol | 1.4.4.2 | JKJOLH_03000 or (JKJOLH_02999 and JKJOLH_03000) | -